Path2Models BMID000000142094: Lipoic acid metabolism
Organism: Bacillus subtilis QB928
4 reactions and 3 genes.
The model assigns no subsystems; reactions are grouped by the KEGG pathway of their KEGG reaction, so a group may be only a fragment of its pathway. Arrows are two-way because the pipeline did not curate directions.

1. octanoyl-[acp]:sulfur sulfurtransferase, EC 2.8.1.8
   2 5'-deoxyadenosine + 2 L-methionine zwitterion + Lipoyl-[acp] <-> 2 S-adenosyl-L-methionine + 2 a sulfur acceptor + octanoyl-[acyl-carrier protein]  (intracellular)
   Genes: B657_32330

2. protein N6-(octanoyl)lysine:sulfur sulfurtransferase, EC 2.8.1.8
   2 5'-deoxyadenosine + 2 L-methionine zwitterion + a [lipoyl-carrier protein] N6-lipoyl-L-lysine <-> 2 S-adenosyl-L-methionine + Protein N6-(octanoyl)lysine + 2 a sulfur acceptor  (intracellular)
   Genes: B657_32330

3. R07771, EC 2.7.7.63
   AMP + a [lipoyl-carrier protein] N6-lipoyl-L-lysine <-> lipoyl-AMP(1-) + apoprotein  (intracellular)
   Genes: B657_10250 or B657_24530

4. ATP:lipoate adenylyltransferase, EC 2.7.7.63
   H(+) + lipoate + ATP <-> diphosphate(3-) + lipoyl-AMP(1-)  (intracellular)
   Genes: B657_10250 or B657_24530